flattened_model_test (manuelgloeckler/ncmw): Biotin Metabolism
Organism: an organism or community that the file does not name
3 reactions and 3 genes.

- H2O_H2O + 5'-Deoxyadenosine_C10H13N5O3 → Adenine_C5H5N5 + 5'-deoxyribose_C5H10O4 in the cytosol. 5'-deoxyadenosine nuclosidase, encoded by FAEPRAA2165_02641.
- ATP_C10H16N5O13P3 [cytosol] + H2O_H2O [cytosol] + Biotin_C10H15N2O3S [extraorganism] → ADP_C10H15N5O10P2 [cytosol] + H+ [cytosol] + Phosphate_H3O4P [cytosol] + Biotin_C10H15N2O3S [cytosol]. Biotin ABC, encoded by FAEPRAA2165_02922.
- H2O_H2O + 5'-Deoxyadenosine_C10H13N5O3 → Adenine_C5H5N5 + 5'-deoxyribose_C5H10O4 in the cytosol. 5'-deoxyadenosine nuclosidase, encoded by BIFADO_00513.

Genes: FAEPRAA2165_02641, FAEPRAA2165_02922, BIFADO_00513